One subsystem of 1262778.0 (lanl/friendlyNets), a genome-scale metabolic model of Clostridium sp. CAG:169: 4 reactions and 3 genes.
The model file names no subsystems; reactions are grouped by the subsystem or pathway that their identifiers have in BiGG, VMH, KEGG or MetaCyc, so a group may be only a fragment of its pathway.

reaction | equation | compartment | EC | gene rule | PMID
ATP:D-fructose-1-phosphate 6-phosphotransferase | ATP + D-fructose-1-phosphate => ADP + H+ + D-fructose-1,6-bisphosphate | cytosol | 2.7.1.56 | CDA62152.1 | -
D-Fructose 1-phosphate D-glyceraldehyde-3-phosphate-lyase | D-fructose-1-phosphate <=> D-Glyceraldehyde + Glycerone-phosphate | cytosol | 4.1.2.13 | CDA62452.1 | -
D-Mannose 6-phosphate 1,6-phosphomutase | D-mannose-6-phosphate <=> D-Mannose1-phosphate | cytosol | 5.4.2.8 | CDA62455.1 | -
D-mannose-6-phosphate aldose-ketose-isomerase | D-mannose-6-phosphate => 6-O-phosphonato-beta-D-fructofuranose | cytosol | 5.3.1.8 | - | -

Genes: CDA62152.1, CDA62452.1, CDA62455.1

Subsystem: Fructose and mannose metabolism